# Oxidative phosphorylation - Bacillus sp. DU-106
KEGG pathway bacd00190
Organism: Bacillus sp. DU-106 (Prokaryotes > Bacteria > Bacilli > Bacillus)
The steps and any description are KEGG's general ones. This genome's genes are matched to them by orthology.
Only part of this genome's gene assignments is listed here.
Class: Metabolism > Energy metabolism

## Reactions
  Ubiquinone + NADH + H+ => Ubiquinol + NAD+. Ubiquinone + NADH + H+ + 4 H+ <=> Ubiquinol + NAD+ + 4 H+ (R11945, EC 7.1.1.2). Catalysed by NADH-quinone oxidoreductase subunit I: C3Y97_27400.

## Other genes on the map
  atpD (C3Y97_27450): F-type H+/Na+-transporting ATPase subunit beta [K02112; EC 7.1.2.2, 7.2.2.1]
  ctaD (C3Y97_20440): cytochrome c oxidase subunit I [K02274; EC 7.1.1.9]
  coxB (C3Y97_20445): cytochrome c oxidase subunit II [K02275; EC 7.1.1.9]
  ctaF (C3Y97_20430): cytochrome c oxidase subunit IV [K02277; EC 7.1.1.9]
  qoxC (C3Y97_03675): cytochrome aa3-600 menaquinol oxidase subunit III [K02828; EC 7.1.1.5]

## Modules complete in this genome
  Cytochrome c oxidase, prokaryotes (M00155)
  Cytochrome aa3-600 menaquinol oxidase (M00416)
  F-type ATPase, prokaryotes and chloroplasts (M00157)
